One subsystem of KBase model GCF_000008865.1, a genome-scale metabolic model of Escherichia coli O157:H7 str. Sakai: 3 reactions and 9 genes.
The model file names no subsystems; reactions are grouped by the subsystem or pathway that their identifiers have in BiGG, VMH, KEGG or MetaCyc, so a group may be only a fragment of its pathway.

reaction | equation | compartment | EC | gene rule | PMID
fumarate reductase | Fumarate + 2-Demethylmenaquinol 8 ⇌ Succinate + 2-Demethylmenaquinone 8 | cytosol | 1.3.99.1 | (frdA [ECs5135] and sdhA [ECs0748]) or (frdC [ECs5133] and sdhD [ECs0747] and sdhC [ECs0746] and frdD [ECs5132]) or (sdhB [ECs0749] and frdB [ECs5134] and frdA [ECs5135] and sdhA [ECs0748]) | -
fumarate reductase | Fumarate + Menaquinol 8 ⇌ Succinate + Menaquinone 8 | cytosol | 1.3.99.1 | (frdA [ECs5135] and sdhA [ECs0748]) or (frdC [ECs5133] and sdhD [ECs0747] and sdhC [ECs0746] and frdD [ECs5132]) or (sdhB [ECs0749] and frdB [ECs5134] and frdA [ECs5135] and sdhA [ECs0748]) | -
Malate dehydrogenase (menaquinone 8 as acceptor) | L-Malate + Menaquinone 8 → Oxaloacetate + Menaquinol 8 | cytosol | 1.1.99.16 | mqo [ECs3099] | -

Genes: frdA, sdhA, frdC, sdhD, sdhC, frdD, sdhB, frdB, mqo

Subsystem: Citric Acid Cycle